Cardiolipin Biosynthesis CL(10:0/12:0/i-20:0/i-24:0) (SMP0598775)

Organism: Rattus norvegicus
Category: Metabolite Pathway / Metabolic
Propagated by homology from SMP0176941

Description
Cardiolipin (CL) is an important component of the inner mitochondrial membrane where it constitutes about 20% of the total lipid composition. It is essential for the optimal function of numerous enzymes that are involved in mitochondrial energy metabolism (Wikipedia). Cardiolipin biosynthesis occurs mainly in the mitochondria, but there also exists an alternative synthesis route for CDP-diacylglycerol that takes place in the endoplasmic reticulum. This second route may supplement this pathway. All membrane-localized enzymes are coloured dark green in the image. First, dihydroxyacetone phosphate (or glycerone phosphate) from glycolysis is used by the cytosolic enzyme glycerol-3-phosphate dehydrogenase [NAD(+)] to synthesize sn-glycerol 3-phosphate. Second, the mitochondrial outer membrane enzyme glycerol-3-phosphate acyltransferase esterifies an acyl-group to the sn-1 position of sn-glycerol 3-phosphate to form 1-acyl-sn-glycerol 3-phosphate (lysophosphatidic acid or LPA). Third, the enzyme 1-acyl-sn-glycerol-3-phosphate acyltransferase converts LPA into phosphatidic acid (PA or 1,2-diacyl-sn-glycerol 3-phosphate) by esterifying an acyl-group to the sn-2 position of the glycerol backbone. PA is then transferred to the inner mitochondrial membrane to continue cardiolipin synthesis. Fourth, magnesium-dependent phosphatidate cytidylyltransferase catalyzes the conversion of PA into CDP-diacylglycerol. Fifth, CDP-diacylglycerol--glycerol-3-phosphate 3-phosphatidyltransferase synthesizes phosphatidylglycerophosphate (PGP). Sixth, phosphatidylglycerophosphatase and protein-tyrosine phosphatase dephosphorylates PGP to form phosphatidylglycerol (PG). Last, cardiolipin synthase catalyzes the synthesis of cardiolipin by transferring a phosphatidyl group from a second CDP-diacylglycerol to PG. It requires a divalent metal cation cofactor.

References
PMID 15057822, PMID 22673903, PMID 15489334, PMID 15632090